A KEGG organism pathway
Organism: Mycobacterium intracellulare subsp. intracellulare (Prokaryotes > Bacteria > Actinomycetota > Mycobacterium)
Derived from the reference map by orthology, which does not show that the pathway is active here.

Reactions:
- 3-Hydroxy-3-(4-methylpent-3-en-1-yl)glutaryl-CoA => 7-Methyl-3-oxo-6-octenoyl-CoA. 3-Hydroxy-3-(4-methylpent-3-en-1-yl)glutaryl-CoA <=> 7-Methyl-3-oxo-6-octenoyl-CoA + Acetate (R08090, EC 4.1.3.4). Catalysed by hydroxymethylglutaryl-CoA lyase: MIP_00158, MIP_05862.
- 7-Methyl-3-oxo-6-octenoyl-CoA => 5-Methylhex-4-enoyl-CoA. 7-Methyl-3-oxo-6-octenoyl-CoA + CoA <=> 5-Methylhex-4-enoyl-CoA + Acetyl-CoA (R08091, EC 2.3.1.16). Catalysed by acetyl-CoA acyltransferase: MIP_01899, MIP_05285, MIP_01331, MIP_06103, MIP_02948, MIP_01256.
- (2E)-5-Methylhexa-2,4-dienoyl-CoA => 3-Hydroxy-5-methylhex-4-enoyl-CoA. (2E)-5-Methylhexa-2,4-dienoyl-CoA + H2O <=> 3-Hydroxy-5-methylhex-4-enoyl-CoA (R08093, EC 4.2.1.17). Catalysed by enoyl-CoA hydratase: MIP_01775, MIP_02461, MIP_04675, MIP_05653; 3-hydroxyacyl-CoA dehydrogenase / enoyl-CoA hydratase / 3-hydroxybutyryl-CoA epimerase: MIP_01435.
- 3-Hydroxy-5-methylhex-4-enoyl-CoA => 5-Methyl-3-oxo-4-hexenoyl-CoA. 3-Hydroxy-5-methylhex-4-enoyl-CoA + NAD+ <=> 5-Methyl-3-oxo-4-hexenoyl-CoA + NADH + H+ (R08094, EC 1.1.1.35). Catalysed by 3-hydroxyacyl-CoA dehydrogenase / enoyl-CoA hydratase / 3-hydroxybutyryl-CoA epimerase: MIP_01435.
- 5-Methyl-3-oxo-4-hexenoyl-CoA => 3-Methylcrotonyl-CoA. 5-Methyl-3-oxo-4-hexenoyl-CoA + CoA <=> 3-Methylcrotonyl-CoA + Acetyl-CoA (R08095, EC 2.3.1.16). Catalysed by acetyl-CoA acyltransferase: MIP_01899, MIP_05285, MIP_01331, MIP_06103, MIP_02948, MIP_01256.
- cis-2-Methyl-5-isopropylhexa-2,5-dienoyl-CoA => 3-Hydroxy-2,6-dimethyl-5-methylene-heptanoyl-CoA. cis-2-Methyl-5-isopropylhexa-2,5-dienoyl-CoA + H2O <=> 3-Hydroxy-2,6-dimethyl-5-methylene-heptanoyl-CoA (R06411, EC 4.2.1.17). Catalysed by enoyl-CoA hydratase: MIP_01775, MIP_02461, MIP_04675, MIP_05653; 3-hydroxyacyl-CoA dehydrogenase / enoyl-CoA hydratase / 3-hydroxybutyryl-CoA epimerase: MIP_01435.
- trans-2-Methyl-5-isopropylhexa-2,5-dienoyl-CoA => 3-Hydroxy-2,6-dimethyl-5-methylene-heptanoyl-CoA. trans-2-Methyl-5-isopropylhexa-2,5-dienoyl-CoA + H2O <=> 3-Hydroxy-2,6-dimethyl-5-methylene-heptanoyl-CoA (R06412, EC 4.2.1.17). Catalysed by enoyl-CoA hydratase: MIP_01775, MIP_02461, MIP_04675, MIP_05653; 3-hydroxyacyl-CoA dehydrogenase / enoyl-CoA hydratase / 3-hydroxybutyryl-CoA epimerase: MIP_01435.
- Links (R)-(+)-Citronellal and Citronellate. (R)-(+)-Citronellal + NAD+ + H2O <=> Citronellate + NADH + H+ (R08087, EC 1.2.1.-). Catalysed by citronellol/citronellal dehydrogenase: MIP_06079, MIP_05721, MIP_01231.
- Links (S)-(-)-Citronellal and Citronellate. (S)-(-)-Citronellal + NAD+ + H2O <=> Citronellate + NADH + H+ (R08096, EC 1.2.1.-). Catalysed by citronellol/citronellal dehydrogenase: MIP_06079, MIP_05721, MIP_01231.
- Links beta-Citronellol and (R)-(+)-Citronellal. beta-Citronellol + NAD+ <=> (R)-(+)-Citronellal + NADH + H+ (R10125, EC 1.1.1.-). Catalysed by citronellol/citronellal dehydrogenase: MIP_06079, MIP_05721, MIP_01231.
- Links (-)-Citronellol and (S)-(-)-Citronellal. (-)-Citronellol + NAD+ <=> (S)-(-)-Citronellal + NADH + H+ (R10126, EC 1.1.1.-). Catalysed by citronellol/citronellal dehydrogenase: MIP_06079, MIP_05721, MIP_01231.

Name of this pathway: Pinene, camphor and geraniol degradation - Mycobacterium intracellulare subsp. intracellulare
KEGG pathway mid00907
Class: Metabolism > Metabolism of terpenoids and polyketides
